EMBL GEMs Helicobacter pylori 26695: Cysteine Metabolism
Organism: Helicobacter pylori 26695
5 reactions and 6 genes.
The model file names no subsystems; reactions are grouped by the subsystem or pathway that their identifiers have in BiGG, VMH, KEGG or MetaCyc, so a group may be only a fragment of its pathway.

- Cys-Gly + H2O → L-Cysteine + Glycine in the cytosol. Alanyl aminopeptidase (cys-gly) (EC 3.4.13.18), encoded by NP_207018.1 or NP_207365.1.
- ATP + GTP + H2O + Sulfate → Adenosine 5'-phosphosulfate + GDP + Phosphate + Diphosphate in the cytosol. Sulfate adenyltransferase (EC 2.7.7.4), encoded by NP_207997.1.
- Acetyl-CoA + L-Serine ⇌ O-Acetyl-L-serine + CoA in the cytosol. Serine O-acetyltransferase (EC 2.3.1.30), encoded by NP_208002.1.
- O-Acetyl-L-serine + Hydrogen sulfide → Acetate + L-Cysteine + H+ in the cytosol. Cysteine synthase (EC 2.5.1.65), encoded by NP_206907.1.
- O-Acetyl-L-serine + Thiosulfate → Acetate + S-Sulfo-L-cysteine in the cytosol. O-acetyl-L-serine sulfhydrylase (EC 2.5.1.47), encoded by NP_208211.1.